Corynebacterium_ureicelerivorans (opencobra/cobratoolbox): Pentose phosphate pathway
Organism: Corynebacterium ureicelerivorans
17 reactions and 13 genes.

1. Deoxyribokinase, EC 2.7.1.15
   ATP + 2-deoxy-D-ribose => H+ + ADP + 2-deoxy-D-ribose 5-phosphate(2-)  (cytosol)
   Genes: g.244935.CDS.1442

2. beta-D-Glucose-6-phosphateNADP+ 1-oxoreductase, EC 1.1.1.363, 1.1.1.49
   NADP+ + beta-D-glucose 6-phosphate <=> H+ + NADPH + 6-phospho-D-glucono-1,5-lactone  (cytosol)
   Genes: g.244935.CDS.1914 or g.244935.CDS.1479

3. glucose 6-phosphate dehydrogenase, EC 1.1.1.363, 1.1.1.49
   NADP+ + D-Glucose 6-phosphate <=> H+ + NADPH + 6-phospho-D-glucono-1,5-lactone  (cytosol)
   Genes: g.244935.CDS.1914 or g.244935.CDS.1479

4. 6-phosphogluconolactonase, EC 3.1.1.31
   H2O + 6-phospho-D-glucono-1,5-lactone => H+ + 6-Phospho-D-gluconate  (cytosol)
   Genes: g.244935.CDS.1847

5. phosphogluconate dehydrogenase, EC 1.1.1.351, 1.1.1.44
   NADP+ + 6-Phospho-D-gluconate => NADPH + CO2 + D-ribulose 5-phosphate(2-)  (cytosol)
   Genes: g.244935.CDS.1484

6. ribulose 5-phosphate 3-epimerase, EC 5.1.3.1
   D-ribulose 5-phosphate(2-) <=> D-xylulose 5-phosphate(2-)  (cytosol)
   Genes: g.244935.CDS.1418 or g.244935.CDS.277

7. transketolase, EC 2.2.1.1
   alpha-D-Ribose 5-phosphate + D-xylulose 5-phosphate(2-) <=> Glyceraldehyde 3-phosphate + Sedoheptulose 7-phosphate  (cytosol)
   Genes: g.244935.CDS.1544

8. transaldolase, EC 2.2.1.2
   Glyceraldehyde 3-phosphate + Sedoheptulose 7-phosphate <=> D-Erythrose 4-phosphate + D-Fructose 6-phosphate  (cytosol)
   Genes: g.244935.CDS.1414

9. Sedoheptulose 1,7-bisphosphate D-glyceraldehyde-3-phosphate-lyase, EC 4.1.2, 4.1.2.13
   Sedoheptulose 1,7-bisphosphate <=> Dihydroxyacetone phosphate + D-Erythrose 4-phosphate  (cytosol)
   Genes: g.244935.CDS.1896

10. transketolase, EC 2.2.1.1
   D-Erythrose 4-phosphate + D-xylulose 5-phosphate(2-) <=> Glyceraldehyde 3-phosphate + D-Fructose 6-phosphate  (cytosol)
   Genes: g.244935.CDS.1544

11. ATPSedoheptulose 7-phosphate 1-phosphotransferase, EC 2.7.1, 2.7.1.11
   ATP + Sedoheptulose 7-phosphate => H+ + ADP + Sedoheptulose 1,7-bisphosphate  (cytosol)
   Genes: g.244935.CDS.1637

12. ribose-5-phosphate isomerase, EC 5.3.1.6
   alpha-D-Ribose 5-phosphate <=> D-ribulose 5-phosphate(2-)  (cytosol)
   Genes: g.244935.CDS.1946

13. phosphogluconate dehydrogenase, NAD-dependent
   NAD+ + 6-Phospho-D-gluconate => NADH + CO2 + D-ribulose 5-phosphate(2-)  (cytosol)
   Genes: g.244935.CDS.1484

14. phosphopentomutase, EC 5.4.2, 5.4.2.2, 5.4.2.7
   alpha-D-Ribose 1-phosphate <=> alpha-D-Ribose 5-phosphate  (cytosol)

15. phosphoribosylpyrophosphate synthetase, EC 2.7.6.1
   ATP + alpha-D-Ribose 5-phosphate <=> H+ + AMP + 5-Phospho-alpha-D-ribose 1-diphosphate  (cytosol)
   Genes: g.244935.CDS.36

16. ribokinase, EC 2.7.1.15
   ATP + D-ribose => H+ + ADP + alpha-D-Ribose 5-phosphate  (cytosol)
   Genes: g.244935.CDS.1442

17. xylulokinase, EC 2.7.1.17
   ATP + D-xylulose => H+ + ADP + D-xylulose 5-phosphate(2-)  (cytosol)

Genes: g.244935.CDS.1442, g.244935.CDS.1896, g.244935.CDS.1914, g.244935.CDS.1479, g.244935.CDS.1484, g.244935.CDS.1637, g.244935.CDS.1847, g.244935.CDS.36, g.244935.CDS.1418, g.244935.CDS.277, g.244935.CDS.1946, g.244935.CDS.1414, g.244935.CDS.1544